Exchange and demand reactions in an organism or community that the file does not name
Subsystem of SRR9222313.asm1 (Gibbons-Lab/2021_microbiome_course_data), a genome-scale metabolic model of an organism or community that the file does not name. It holds 241 reactions.

Boundary reactions, cytosol, leaves the system: 4-Hydroxy-benzyl alcohol; 4-hydroxy-5-methyl-3(2H)-furanone; Lipoate (protein bound).
Boundary reactions, extracellular space, both ways: (R)-Propane-1,2-diol; 1,4-alpha-D-glucan; 2',3'-Cyclic AMP; 2',3'-Cyclic CMP; 2',3'-Cyclic GMP; 2',3'-Cyclic UMP; Meso-2,6-Diaminoheptanedioate; 2 Hydroxymethyl phenol; 2 methylpropanoic acid; 2-Phosphoglycolate; 3 AMP; 3 CMP; Guanosine 3 phosphate; 3 Hydroxy 4 acetylthiobutanoic acid; 3 methylbutanoic acid; 3 UMP; 4-Aminobutanoate; 4-Aminobutanal; 4-Aminobenzoate; 4-Amino-5-hydroxymethyl-2-methylpyrimidine; Trans 4 Hydroxy L proline; 5'-deoxyribose; 3 Hydroxy 6acetylthiohexanoic acid; 3 hydroxy cis myristol 7 en; 3 hydroxydecanoic acid; 3 hydroxyhexanoic acid; 3 hydroxyoctanoic acid; 3 Hydroxyphenylbutanoic acid; 3 Hydroxy 10 phenyldecanoic acid; 3 Hydroxy 6 phenylhexanoic acid; 3 Hydroxy 8 phenyloctanoic acid; 3 Hydroxy 5 phenylpentanoic acic; 3 Hydroxypentanoic acid; 3 Hydroxytetradecanoic acid; L Arabinitol; L Arabinitol; Acetaldehyde; N-Acetyl-D-glucosamine; N-Acetyl-D-mannosamine; R Acetoin; Adenine; Adenosine; Beta-Alanine; Ala L asp L; Ala L glu L; Ala-L-Thr-L; D-Alanine; L-Alanine; Ala-Gln; Ala-His; Ala-Leu; L-alanylglycine; N-Acetyl-D-glucosamine(anhydrous)N-Acetylmuramic acid; L-Arabinose; Arbutin; L-Arginine; L-Ascorbate; L-Asparagine; L-Aspartate; R R 2 3 Butanediol; Biotin; Butyrate (n-C4:0); Benzoate; Calcium; Cellulose (n=4 repeating units); Cellobiose; Cys Gly; Choline; N,N'-diacetylchitobiose; Trans-Cinnamate; Citrate; Chloride; Carboxymycobactin T (R=8 carbon, final carbon is carboxyl group); CO2; Co2+; Copper; L-Cysteine; L-Cystathionine; Cytidine; 2,3-dihydroxybenzoate; Dextrin; Dihydroxyacetone; Deoxyribose; Enterochelin; Ethanolamine; Fe2+; Iron (Fe3+); Fe(III)dicitrate; Ferrypyoverdine P putida KT2440 specific; Fe-enterobactin; Folate; Formate; Formamide; D-Fructose; Fumarate; D-Galactose; Galactomannan(n=4 repeat units mannose, alpha-1,4 man); Galactomannan(n=6 repeat units mannose, alpha-1,4 man); Galactitol; D-Glucosamine; D-Glucose; Alpha D-glucose; Glucomannan (n=4 repeat units, glc beta-1,4 man); Glucomannan (n=6 repeat units, glc beta-1,4 man); L-Glutamine; L-Glutamate; Gly asn L; Gly asp L; Gly-Cys; Glycine; Gly-Gln; Gly glu L; Gly-Leu; Gly-Met; Gly-Phe; Gly pro L C7H12N2O3; Gly-Tyr; D-Glyceraldehyde; Glycine betaine; Glycerol 3-phosphate; Glycerol; Glycine-glycine-glutamine tripeptide; Guanosine; Oxidized glutathione; Reduced glutathione; Guanine; Hydrogen peroxide; H2O; Hydrogen sulfide; H+; Bicarbonate; L-Histidine; L-Homoserine; Hydroquinone; Hypoxanthine; Isobutanol; L-Isoleucine; Indole; Myo-Inositol; Iron bound extracellular staphyloferrin A; Iron bound extracellular staphyloferrin B; Potassium; Lactose; L-Leucine; Lipoate; L-Lysine; Lysine-glutamine-glycine tripeptide; Alpha Methyl D glucoside; D-Malate; L-Malate.
Boundary reactions, extracellular space, both ways: Maltose; Maltoheptaose; Maltohexaose; Maltotriose; Maltotetraose; D-Mannose 1-phosphate; D-Mannose; Mannobiose (beta-1,4); Mannotriose (beta-1,4); Mannotetraose; Beta Methylglucoside; Melibiose; Methanol; Met L ala L C8H16N2O3S; D-Methionine; L-Methionine; L methionine R oxide; L Methionine S oxide; L-methionine-R-sulfoxide; L-Methionine Sulfoxide; Magnesium; S-Methyl-L-methionine; Manganese; D-Mannitol; Molybdate; Methanesulfonate; Nicotinamide; Ammonium; Nitrite; Nitrate; O2; Octadecenoate (n-C18:1); Ornithine; Oxalate; Phenylacetaldehyde; Phenylethyl alcohol; Phenethylamine; L-Phenylalanine; Protoheme; Phosphate; Propanoyl phosphate; Diphosphate; L-Proline; Proline-histidine-glutamine tripeptide; Putrescine; Pyoverdine P putida specific; Quinate; Raffinose; D-Ribose; Riboflavin C17H20N4O6; L-Rhamnose; Sulfur; Salicylate; Salmochelin-S4; Salmochelin-S4-Fe-III; Salicin; D-Sorbitol; D-Serine; L-Serine; Serine-glutamine-glycine tripeptide; Sulfite; Sulfate; Spermidine; Staphyloferrin A; Staphyloferrin B; Succinate; Sucrose; D-Tagatose; L-tartrate; Tetrathionate; Tagatose; Thiamin; L-Threonine; Trehalose; L-Tryptophan; Thiosulfate; L-Tyrosine; Undecaprenyl diphosphate; Undecaprenyl phosphate; UDPgalactose; Uracil; Urate; Urea; Uridine; L-Valine; Xanthine; D-Xylose; Zinc.